De Novo Triacylglycerol Biosynthesis TG(a-21:0/i-16:0/a-17:0) (SMP0038518, PW039422)

Organism: Homo sapiens
Category: Metabolic

Reactions
1. NADH + Dihydroxyacetone phosphate + Hydrogen Ion => NAD + Glycerol 3-phosphate; enzyme: Glycerol-3-phosphate dehydrogenase [NAD(+)], cytoplasmic (GPD1)
2. Anteisoheneicosanoyl-CoA + Glycerol 3-phosphate => Coenzyme A + LPA(a-21:0/0:0); enzyme: Glycerol-3-phosphate acyltransferase 1, mitochondrial (GPAM)
3. Isohexadecanoyl-CoA + LPA(a-21:0/0:0) => Coenzyme A + PA(a-21:0/i-16:0); enzyme: 1-acyl-sn-glycerol-3-phosphate acyltransferase alpha (AGPAT1)
4. Water + PA(a-21:0/i-16:0) => DG(a-21:0/i-16:0/0:0) + Phosphate; enzyme: Phosphatidate phosphatase LPIN1 (LPIN1)
5. Anteisoheptadecanoyl-CoA + DG(a-21:0/i-16:0/0:0) => Coenzyme A + TG(a-21:0/i-16:0/a-17:0); enzyme: Diacylglycerol O-acyltransferase 1 (DGAT1)

Linked pathways
Glycolysis via Dihydroxyacetone phosphate

Proteins
Glycerol-3-phosphate acyltransferase 1, mitochondrial (GPAM, Q9HCL2); Glycerol-3-phosphate dehydrogenase [NAD(+)], cytoplasmic (GPD1, P21695); 1-acyl-sn-glycerol-3-phosphate acyltransferase alpha (AGPAT1, Q99943); Diacylglycerol O-acyltransferase 1 (DGAT1, O75907); Phosphatidate phosphatase LPIN1 (LPIN1, Q14693)

Metabolites
Anteisoheneicosanoyl-CoA; Anteisoheptadecanoyl-CoA; Coenzyme A; DG(a-21:0/i-16:0/0:0); Dihydroxyacetone phosphate; Glycerol 3-phosphate; Hydrogen Ion; Isohexadecanoyl-CoA; LPA(a-21:0/0:0); NAD; NADH; PA(a-21:0/i-16:0); Phosphate; TG(a-21:0/i-16:0/a-17:0); Water

Summary
A triglyceride (TG, triacylglycerol, TAG, or triacylglyceride) is an ester derived from glycerol and three fatty acids. Triglycerides are the main constituents of body fat in humans and other animals, as well as vegetable fat. They are also present in the blood to enable the bidirectional transference of adipose fat and blood glucose from the liver, and are a major component of human skin oils. (Wikipedia) De novo biosynthesis of triglycerides is also known as the phosphatidic acid pathway, and it is mainly associated with the liver and adipose tissue. All membrane-localized enzymes are coloured dark green in the image. First, dihydroxyacetone phosphate (or glycerone phosphate) from glycolysis is used by the cytosolic enzyme glycerol-3-phosphate dehydrogenase [NAD(+)] to synthesize sn-glycerol 3-phosphate. Second, the mitochondrial outer membrane enzyme glycerol-3-phosphate acyltransferase esterifies an acyl-group to the sn-1 position of sn-glycerol 3-phosphate to form 1-acyl-sn-glycerol 3-phosphate (lysophosphatidic acid or LPA). The next three steps are localized to the endoplasmic reticulum membrane. The enzyme 1-acyl-sn-glycerol-3-phosphate acyltransferase converts LPA into phosphatidic acid (1,2-diacyl-sn-glycerol 3-phosphate) by esterifying an acyl-group to the sn-2 position of the glycerol backbone. Next, magnesium-dependent phosphatidate phosphatase catalyzes the conversion of phosphatidic acid into diacylglycerol. Last, the enzyme diacylglycerol O-acyltransferase synthesizes triacylglycerol from diacylglycerol and a fatty acyl-CoA.

References
PMID 18238778, PMID 21873652, PMID 16214399, PMID 8944226, PMID 24549054, PMID 7772607, PMID 14702039, PMID 17974005